# Cardiolipin Biosynthesis CL(18:2(9Z,12Z)/20:4(5Z,8Z,11Z,14Z)/20:2(11Z,14Z)/18:2(9Z,12Z)) (SMP0296321)

Organism: Mus musculus
Category: Metabolite Pathway / Metabolic

## Summary
Cardiolipin (CL) is an important component of the inner mitochondrial membrane where it constitutes about 20% of the total lipid composition. It is essential for the optimal function of numerous enzymes that are involved in mitochondrial energy metabolism (Wikipedia). Cardiolipin biosynthesis occurs mainly in the mitochondria, but there also exists an alternative synthesis route for CDP-diacylglycerol that takes place in the endoplasmic reticulum. This second route may supplement this pathway. All membrane-localized enzymes are coloured dark green in the image. First, dihydroxyacetone phosphate (or glycerone phosphate) from glycolysis is used by the cytosolic enzyme glycerol-3-phosphate dehydrogenase [NAD(+)] to synthesize sn-glycerol 3-phosphate. Second, the mitochondrial outer membrane enzyme glycerol-3-phosphate acyltransferase esterifies an acyl-group to the sn-1 position of sn-glycerol 3-phosphate to form 1-acyl-sn-glycerol 3-phosphate (lysophosphatidic acid or LPA). Third, the enzyme 1-acyl-sn-glycerol-3-phosphate acyltransferase converts LPA into phosphatidic acid (PA or 1,2-diacyl-sn-glycerol 3-phosphate) by esterifying an acyl-group to the sn-2 position of the glycerol backbone. PA is then transferred to the inner mitochondrial membrane to continue cardiolipin synthesis. Fourth, magnesium-dependent phosphatidate cytidylyltransferase catalyzes the conversion of PA into CDP-diacylglycerol. Fifth, CDP-diacylglycerol--glycerol-3-phosphate 3-phosphatidyltransferase synthesizes phosphatidylglycerophosphate (PGP). Sixth, phosphatidylglycerophosphatase and protein-tyrosine phosphatase dephosphorylates PGP to form phosphatidylglycerol (PG). Last, cardiolipin synthase catalyzes the synthesis of cardiolipin by transferring a phosphatidyl group from a second CDP-diacylglycerol to PG. It requires a divalent metal cation cofactor.

## References
PMID 3027100, PMID 3755721, PMID 3015943, PMID 1721057, PMID 16682971, PMID 16141072